Model Exported from COBRA Toolbox (emilpaulitz/PCM): terpenoid backbone biosynthesis
Organism: an organism or community that the file does not name
47 reactions and 18 genes.

1. CDP-ME_kinase (CDPMEK_h), EC 2.7.1.148
   Adenosine 5-triphosphate + 4-Cytidine_5-diphospho-2-C-methyl-D-erythritol + 0.487221 prot_G00642 -> Adenosine 5-diphosphate + H+, proton + 2-Phospho-4-cytidine_5-diphospho-2-C-methyl-D-erythritol  (chloroplast)
   Genes: ATTanz_1_2G26550

2. 1-deoxy-D-xylulose-5-phosphate_isomeroreductase (reversible) (DXPRI_h_REV), EC 1.1.1.267
   NADPH + H+, proton + 1-Deoxy-D-xylulose_5-phosphate + 2.7315 prot_G01432 -> NADP+ + 2-C-Methyl-D-erythritol_4-phosphate  (chloroplast)
   Genes: ATTanz_1_5G62260

3. 1-deoxy-D-xylulose-5-phosphate_isomeroreductase (DXPRI_h), EC 1.1.1.267
   NADP+ + 2-C-Methyl-D-erythritol_4-phosphate + 2.7315 prot_G01432 -> NADPH + H+, proton + 1-Deoxy-D-xylulose_5-phosphate  (chloroplast)
   Genes: ATTanz_1_5G62260

4. 1-deoxy-D-xylulose-5-phosphate_synthase (DXS_h_EXP_1), EC 2.2.1.7
   Pyruvate + H+, proton + Glyceraldehyde 3-phosphate + 31.6279 prot_G00704 -> 1-Deoxy-D-xylulose_5-phosphate + CO2, carbon dioxide  (chloroplast)
   Genes: ATTanz_1_3G30720

5. 1-deoxy-D-xylulose-5-phosphate_synthase (DXS_h_EXP_2), EC 2.2.1.7
   Pyruvate + H+, proton + Glyceraldehyde 3-phosphate + 33.4444 prot_G01137 -> 1-Deoxy-D-xylulose_5-phosphate + CO2, carbon dioxide  (chloroplast)
   Genes: ATTanz_1_4G22940

6. (E)-4-hydroxy-3-methylbut-2-enyl-diphosphate synthase (HMEPS_h), EC 1.17.7.1
   H+, proton + 2 Reduced ferredoxin + 2-C-Methyl-D-erythritol 2 4-cyclodiphosphate + 0.447034 prot_standard -> H2O, water + 2 Oxidized ferredoxin + [PR0101] 1-Hydroxy-2-methyl-2-butenyl_4-diphosphate  (chloroplast)

7. isopentenyl-diphosphate:ferredoxin oxidoreductase (R05884), EC 1.17.7.4
   2 H+, proton + 2 Reduced ferredoxin + [PR0101] 1-Hydroxy-2-methyl-2-butenyl_4-diphosphate + 3.3277 prot_G01032 -> H2O, water + [PR0101] Isopentenyl_diphosphate + 2 Oxidized ferredoxin  (chloroplast)
   Genes: ATTanz_1_4G41530

8. dimethylallyltranstransferase_d0 (DMAT_h), EC 2.5.1.1
   [PR0101] Isopentenyl_diphosphate + Dimethylallyl_diphosphate + 0.447034 prot_standard -> Diphosphate, Pyrophosphate + Geranyl_diphosphate  (chloroplast)

9. geranylgeranyl_pyrophosphate_synthetase_d0 (reversible) (GPPS_h_REV_EXP_1), EC 2.5.1.29
   Diphosphate, Pyrophosphate + Geranylgeranyl_diphosphate + 7.83586 prot_G00570 -> [PR0101] Isopentenyl_diphosphate + [PR010301] trans_trans-Farnesyl_diphosphate  (chloroplast)
   Genes: ATTanz_1_2G18870

10. (2E,6E)-farnesyl diphosphate synthase (FPPS_h_EXP_1), EC 2.5.1.10
   [PR0101] Isopentenyl_diphosphate + Geranyl_diphosphate + 18.2959 prot_G00792 -> Diphosphate, Pyrophosphate + [PR010301] trans_trans-Farnesyl_diphosphate  (chloroplast)
   Genes: ATTanz_1_3G23550

11. geranylgeranyl_pyrophosphate_synthetase_d0 (reversible) (GPPS_h_REV_EXP_2), EC 2.5.1.29
   Diphosphate, Pyrophosphate + Geranylgeranyl_diphosphate + 8.15 prot_G00792 -> [PR0101] Isopentenyl_diphosphate + [PR010301] trans_trans-Farnesyl_diphosphate  (chloroplast)
   Genes: ATTanz_1_3G23550

12. (2E,6E)-farnesyl diphosphate synthase (FPPS_h_EXP_2), EC 2.5.1.10
   [PR0101] Isopentenyl_diphosphate + Geranyl_diphosphate + 18.3294 prot_G00804 -> Diphosphate, Pyrophosphate + [PR010301] trans_trans-Farnesyl_diphosphate  (chloroplast)
   Genes: ATTanz_1_3G23600

13. geranylgeranyl_pyrophosphate_synthetase_d0 (reversible) (GPPS_h_REV_EXP_3), EC 2.5.1.29
   Diphosphate, Pyrophosphate + Geranylgeranyl_diphosphate + 8.1649 prot_G00804 -> [PR0101] Isopentenyl_diphosphate + [PR010301] trans_trans-Farnesyl_diphosphate  (chloroplast)
   Genes: ATTanz_1_3G23600

14. (2E,6E)-farnesyl diphosphate synthase (FPPS_h_EXP_3), EC 2.5.1.10
   [PR0101] Isopentenyl_diphosphate + Geranyl_diphosphate + 18.1667 prot_G00722 -> Diphosphate, Pyrophosphate + [PR010301] trans_trans-Farnesyl_diphosphate  (chloroplast)
   Genes: ATTanz_1_3G38380

15. geranylgeranyl_pyrophosphate_synthetase_d0 (reversible) (GPPS_h_REV_EXP_4), EC 2.5.1.29
   Diphosphate, Pyrophosphate + Geranylgeranyl_diphosphate + 8.09242 prot_G00722 -> [PR0101] Isopentenyl_diphosphate + [PR010301] trans_trans-Farnesyl_diphosphate  (chloroplast)
   Genes: ATTanz_1_3G38380

16. (2E,6E)-farnesyl diphosphate synthase (FPPS_h_EXP_4), EC 2.5.1.10
   [PR0101] Isopentenyl_diphosphate + Geranyl_diphosphate + 17.5907 prot_G00570 + 16.606 prot_G00963 -> Diphosphate, Pyrophosphate + [PR010301] trans_trans-Farnesyl_diphosphate  (chloroplast)
   Genes: ATTanz_1_2G18870 and ATTanz_1_4G45580

17. geranylgeranyl_pyrophosphate_synthetase_d0 (reversible) (GPPS_h_REV_EXP_5), EC 2.5.1.29
   Diphosphate, Pyrophosphate + Geranylgeranyl_diphosphate + 8.45076 prot_G00951 -> [PR0101] Isopentenyl_diphosphate + [PR010301] trans_trans-Farnesyl_diphosphate  (chloroplast)
   Genes: ATTanz_1_4G43900

18. (2E,6E)-farnesyl diphosphate synthase (FPPS_h_EXP_5), EC 2.5.1.10
   [PR0101] Isopentenyl_diphosphate + Geranyl_diphosphate + 18.9711 prot_G00951 + 16.606 prot_G00963 -> Diphosphate, Pyrophosphate + [PR010301] trans_trans-Farnesyl_diphosphate  (chloroplast)
   Genes: ATTanz_1_4G43900 and ATTanz_1_4G45580

19. geranylgeranyl_pyrophosphate_synthetase_d0 (reversible) (GPPS_h_REV_EXP_6), EC 2.5.1.29
   Diphosphate, Pyrophosphate + Geranylgeranyl_diphosphate + 11.6275 prot_Q76FS5 -> [PR0101] Isopentenyl_diphosphate + [PR010301] trans_trans-Farnesyl_diphosphate  (chloroplast)
   Genes: At1g17050

20. geranylgeranyl pyrophosphate synthetase d0 (GPPS_h_EXP_1), EC 2.5.1.29
   [PR0101] Isopentenyl_diphosphate + [PR010301] trans_trans-Farnesyl_diphosphate + 7.83586 prot_G00570 -> Diphosphate, Pyrophosphate + Geranylgeranyl_diphosphate  (chloroplast)
   Genes: ATTanz_1_2G18870

21. geranylgeranyl_pyrophosphate_synthetase_d0 (reversible) (GPPS_h_REV_EXP_7), EC 2.5.1.29
   Diphosphate, Pyrophosphate + Geranylgeranyl_diphosphate + 11.2293 prot_Q8S948 -> [PR0101] Isopentenyl_diphosphate + [PR010301] trans_trans-Farnesyl_diphosphate  (chloroplast)
   Genes: At1g78510

22. geranylgeranyl pyrophosphate synthetase d0 (GPPS_h_EXP_2), EC 2.5.1.29
   [PR0101] Isopentenyl_diphosphate + [PR010301] trans_trans-Farnesyl_diphosphate + 8.15 prot_G00792 -> Diphosphate, Pyrophosphate + Geranylgeranyl_diphosphate  (chloroplast)
   Genes: ATTanz_1_3G23550

23. geranylgeranyl_pyrophosphate_synthetase_d0 (reversible) (GPPS_h_REV_EXP_8), EC 2.5.1.29
   Diphosphate, Pyrophosphate + Geranylgeranyl_diphosphate + 7.83586 prot_G00570 + 7.39722 prot_G00963 -> [PR0101] Isopentenyl_diphosphate + [PR010301] trans_trans-Farnesyl_diphosphate  (chloroplast)
   Genes: ATTanz_1_2G18870 and ATTanz_1_4G45580

24. geranylgeranyl pyrophosphate synthetase d0 (GPPS_h_EXP_3), EC 2.5.1.29
   [PR0101] Isopentenyl_diphosphate + [PR010301] trans_trans-Farnesyl_diphosphate + 8.1649 prot_G00804 -> Diphosphate, Pyrophosphate + Geranylgeranyl_diphosphate  (chloroplast)
   Genes: ATTanz_1_3G23600

25. geranylgeranyl_pyrophosphate_synthetase_d0 (reversible) (GPPS_h_REV_EXP_9), EC 2.5.1.29
   Diphosphate, Pyrophosphate + Geranylgeranyl_diphosphate + 8.45076 prot_G00951 + 7.39722 prot_G00963 -> [PR0101] Isopentenyl_diphosphate + [PR010301] trans_trans-Farnesyl_diphosphate  (chloroplast)
   Genes: ATTanz_1_4G43900 and ATTanz_1_4G45580

26. geranylgeranyl pyrophosphate synthetase d0 (GPPS_h_EXP_4), EC 2.5.1.29
   [PR0101] Isopentenyl_diphosphate + [PR010301] trans_trans-Farnesyl_diphosphate + 8.09242 prot_G00722 -> Diphosphate, Pyrophosphate + Geranylgeranyl_diphosphate  (chloroplast)
   Genes: ATTanz_1_3G38380

27. 2-C-methyl-D-erythritol_4-phosphate_cytidylyltransferase (reversible) (MEPCT_h_REV), EC 2.7.7.60
   Diphosphate, Pyrophosphate + 4-Cytidine_5-diphospho-2-C-methyl-D-erythritol + 0.302105 prot_G00533 -> H+, proton + 2-C-Methyl-D-erythritol_4-phosphate + Cytidine triphosphate  (chloroplast)
   Genes: ATTanz_1_2G11700

28. 2-C-methyl-D-erythritol 4-phosphate cytidylyltransferase (MEPCT_h), EC 2.7.7.60
   H+, proton + 2-C-Methyl-D-erythritol_4-phosphate + Cytidine triphosphate + 0.302105 prot_G00533 -> Diphosphate, Pyrophosphate + 4-Cytidine_5-diphospho-2-C-methyl-D-erythritol  (chloroplast)
   Genes: ATTanz_1_2G11700

29. geranylgeranyl reductase (R02063), EC 1.3.1.83
   3 NADPH + 3 H+, proton + Geranylgeranyl_diphosphate + 0.28796 prot_G00383 -> 3 NADP+ + [PR010401] Phytyl_diphosphate  (chloroplast)
   Genes: ATTanz_1_1G66360

30. geranylgeranyl-diphosphate:isopentenyl-diphosphate transtransferase (R07475), EC 2.5.1.81
   3 H+, proton + [PR0101] Isopentenyl_diphosphate + Geranylgeranyl_diphosphate + 0.447034 prot_standard -> Diphosphate, Pyrophosphate + all-trans-Pentaprenyl diphosphate  (chloroplast)
   Note: Imported from aragem model, gpr from Uniprot

31. dimethylallyl diphosphate:ferredoxin oxidoreductase (R08210), EC 1.17.7.4
   2 H+, proton + 2 Reduced ferredoxin + [PR0101] 1-Hydroxy-2-methyl-2-butenyl_4-diphosphate + 3.3277 prot_G01032 -> H2O, water + 2 Oxidized ferredoxin + Dimethylallyl_diphosphate  (chloroplast)
   Genes: ATTanz_1_4G41530

32. isopentenyl-diphosphate Delta3-Delta2-isomerase (reversible) (R01123_REV_EXP_1), EC 5.3.3.2
   Dimethylallyl_diphosphate + 0.000255203 prot_G00738 -> [PR0101] Isopentenyl_diphosphate  (chloroplast)
   Genes: ATTanz_1_3G11860

33. geranylgeranyl pyrophosphate synthetase d0 (GPPS_h_EXP_5), EC 2.5.1.29
   [PR0101] Isopentenyl_diphosphate + [PR010301] trans_trans-Farnesyl_diphosphate + 8.45076 prot_G00951 -> Diphosphate, Pyrophosphate + Geranylgeranyl_diphosphate  (chloroplast)
   Genes: ATTanz_1_4G43900

34. geranylgeranyl-diphosphate:isopentenyl-diphosphate transferase (adding 2 isopentenyl units) (R09246), EC 2.5.1.82
   3 H+, proton + 2 [PR0101] Isopentenyl_diphosphate + Geranylgeranyl_diphosphate + 0.447034 prot_standard -> 2 Diphosphate, Pyrophosphate + all-trans-Hexaprenyl diphosphate  (chloroplast)
   Note: Evidence and GPR from Uniprot or BRENDA

35. geranylgeranyl pyrophosphate synthetase d0 (GPPS_h_EXP_6), EC 2.5.1.29
   [PR0101] Isopentenyl_diphosphate + [PR010301] trans_trans-Farnesyl_diphosphate + 11.6275 prot_Q76FS5 -> Diphosphate, Pyrophosphate + Geranylgeranyl_diphosphate  (chloroplast)
   Genes: At1g17050

36. geranylgeranyl pyrophosphate synthetase d0 (GPPS_h_EXP_7), EC 2.5.1.29
   [PR0101] Isopentenyl_diphosphate + [PR010301] trans_trans-Farnesyl_diphosphate + 11.2293 prot_Q8S948 -> Diphosphate, Pyrophosphate + Geranylgeranyl_diphosphate  (chloroplast)
   Genes: At1g78510

37. geranylgeranyl pyrophosphate synthetase d0 (GPPS_h_EXP_8), EC 2.5.1.29
   [PR0101] Isopentenyl_diphosphate + [PR010301] trans_trans-Farnesyl_diphosphate + 7.83586 prot_G00570 + 7.39722 prot_G00963 -> Diphosphate, Pyrophosphate + Geranylgeranyl_diphosphate  (chloroplast)
   Genes: ATTanz_1_2G18870 and ATTanz_1_4G45580

38. geranylgeranyl pyrophosphate synthetase d0 (GPPS_h_EXP_9), EC 2.5.1.29
   [PR0101] Isopentenyl_diphosphate + [PR010301] trans_trans-Farnesyl_diphosphate + 8.45076 prot_G00951 + 7.39722 prot_G00963 -> Diphosphate, Pyrophosphate + Geranylgeranyl_diphosphate  (chloroplast)
   Genes: ATTanz_1_4G43900 and ATTanz_1_4G45580

39. isopentenyl-diphosphate Delta3-Delta2-isomerase (R01123_EXP_1), EC 5.3.3.2
   [PR0101] Isopentenyl_diphosphate + 0.000255203 prot_G00738 -> Dimethylallyl_diphosphate  (chloroplast)
   Genes: ATTanz_1_3G11860

40. isopentenyl-diphosphate Delta3-Delta2-isomerase (reversible) (R01123_REV_EXP_2), EC 5.3.3.2
   Dimethylallyl_diphosphate + 0.000259457 prot_G01487 -> [PR0101] Isopentenyl_diphosphate  (chloroplast)
   Genes: ATTanz_1_5G24050

41. isopentenyl-diphosphate Delta3-Delta2-isomerase (R01123_EXP_2), EC 5.3.3.2
   [PR0101] Isopentenyl_diphosphate + 0.000259457 prot_G01487 -> Dimethylallyl_diphosphate  (chloroplast)
   Genes: ATTanz_1_5G24050

42. dimethylallyl-diphosphate diphosphate-lyase (isoprene-forming) (R08199), EC 4.2.3.27
   Dimethylallyl_diphosphate + 0.447034 prot_standard -> Diphosphate, Pyrophosphate + Isoprene  (chloroplast)
   Note: Evidence and GPR from Uniprot or BRENDA

43. (2E,6E)-farnesyl-diphosphate:isopentenyl-diphosphate farnesyltranstransferase (adding 3 isopentenyl units) (R09245), EC 2.5.1.83
   3 H+, proton + 3 [PR0101] Isopentenyl_diphosphate + [PR010301] trans_trans-Farnesyl_diphosphate + 0.447034 prot_standard -> 3 Diphosphate, Pyrophosphate + all-trans-Hexaprenyl diphosphate  (chloroplast)
   Note: Evidence and GPR from Uniprot or BRENDA

44. (2E,6E)-farnesyl-diphosphate:isopentenyl-diphosphate farnesyltranstransferase (adding 4 isopentenyl units) (R09247), EC 2.5.1.30
   3 H+, proton + 4 [PR0101] Isopentenyl_diphosphate + [PR010301] trans_trans-Farnesyl_diphosphate + 0.447034 prot_standard -> 4 Diphosphate, Pyrophosphate + all-trans-Heptaprenyl diphosphate  (chloroplast)
   Note: Evidence and GPR from Uniprot or BRENDA

45. (2E,6E)-farnesyl-diphosphate:isopentenyl-diphosphate farnesyltranstransferase (adding 5 isopentenyl units) (R09248), EC 2.5.1.90
   3 H+, proton + 5 [PR0101] Isopentenyl_diphosphate + [PR010301] trans_trans-Farnesyl_diphosphate + 0.447034 prot_standard -> 5 Diphosphate, Pyrophosphate + all-trans-Octaprenyl diphosphate  (chloroplast)
   Note: Evidence and GPR from Uniprot or BRENDA

46. geranyl-diphosphate:isopentenyl-diphosphate transtransferase (adding 7 isopentenyl units) (R09250), EC 2.5.1.84
   3 H+, proton + 7 [PR0101] Isopentenyl_diphosphate + Geranyl_diphosphate + 0.447034 prot_standard -> 7 Diphosphate, Pyrophosphate + all-trans-Nonaprenyl diphosphate  (chloroplast)
   Note: Imported from aragem model, gpr from Uniprot

47. 2-Phospho-4-(cytidine 5'-diphospho)-2-C-methyl-D-erythritol CMP-lyase (cyclizing) (R05637), EC 4.6.1.12
   2-Phospho-4-cytidine_5-diphospho-2-C-methyl-D-erythritol + 2.29444 prot_G00040 -> 2-C-Methyl-D-erythritol 2 4-cyclodiphosphate + Cytidine 5-monophosphate  (chloroplast)
   Genes: ATTanz_1_1G56230

Genes: ATTanz_1_2G26550, ATTanz_1_5G62260, ATTanz_1_3G30720, ATTanz_1_4G22940, ATTanz_1_3G23550, ATTanz_1_3G23600, ATTanz_1_3G38380, ATTanz_1_2G18870, ATTanz_1_4G45580, ATTanz_1_4G43900, At1g17050, At1g78510, ATTanz_1_2G11700, ATTanz_1_3G11860, ATTanz_1_5G24050, ATTanz_1_1G66360, ATTanz_1_1G56230, ATTanz_1_4G41530